Model Exported from COBRA Toolbox (davissineath/oncovirus-hpv): N-Glycan Degradation
Organism: an organism or community that the file does not name
16 reactions and 15 genes.
The model file names no subsystems; reactions are grouped by the subsystem or pathway that their identifiers have in BiGG, VMH, KEGG or MetaCyc, so a group may be only a fragment of its pathway.

1. alpha-mannosidase
   2 H2O + (alpha-D-mannosyl)2-beta-D-mannosyl-N-acetylglucosamine -> 2 D-mannose + beta-1,4-mannose-N-acetylglucosamine  (cytoplasm)
   Genes: HGNC:6827

2. endo-beta-N-acetylglucosaminidase
   H2O + de-Fuc form of PA6 (w/o peptide linkage) -> aldehydo-N-acetyl-D-glucosamine + de-Fuc, reducing GlcNAc removed form of PA6 (w/o peptide linkage)  (cytoplasm)
   Genes: HGNC:24622

3. sialidase
   2 H2O + de-Fuc, reducing GlcNAc removed form of PA6 (w/o peptide linkage) -> 2 N-acetylneuraminate + de-Fuc, reducing GlcNAc removed, de-Sia form of PA6 (w/o peptide linkage)  (cytoplasm)
   Genes: HGNC:21328 or HGNC:7759

4. endo-beta-N-acetylglucosaminidase
   H2O + n2m2nmasn (w/o peptide linkage) -> aldehydo-N-acetyl-D-glucosamine + reducing GlcNAc removed form of n2m2nmasn (w/o peptide)  (cytoplasm)
   Genes: HGNC:24622

5. alpha-fucosidase, extracellular
   H2O + PA6 -> L-fucose + de-Fuc form of PA6  (extracellular space)
   Genes: HGNC:4008

6. alpha-fucosidase, lysosomal
   H2O + PA6 -> L-fucose + de-Fuc form of PA6  (lysosome)
   Genes: HGNC:4006

7. glycosylasparaginase, lysosomal
   H2O + de-Fuc form of PA6 -> protein-linked asparagine residue (N-glycosylation site) + de-Fuc form of PA6 (w/o peptide linkage)  (lysosome)
   Genes: HGNC:318

8. endo-beta-N-acetylglucosaminidase, lysosomal
   H2O + de-Fuc form of PA6 (w/o peptide linkage) -> aldehydo-N-acetyl-D-glucosamine + de-Fuc, reducing GlcNAc removed form of PA6 (w/o peptide linkage)  (lysosome)

9. sialidase, lysosomal
   2 H2O + de-Fuc, reducing GlcNAc removed form of PA6 (w/o peptide linkage) -> 2 N-acetylneuraminate + de-Fuc, reducing GlcNAc removed, de-Sia form of PA6 (w/o peptide linkage)  (lysosome)
   Genes: HGNC:4122 and HGNC:4298 and HGNC:7758 and HGNC:9251

10. beta-galactosidase, lysosomal
   2 H2O + de-Fuc, reducing GlcNAc removed, de-Sia form of PA6 (w/o peptide linkage) -> 2 D-galactose + de-Fuc, reducing GlcNAc removed, de-Sia, de-Gal form of PA6 (w/o peptide linkage)  (lysosome)
   Genes: (HGNC:4122 and HGNC:4298 and HGNC:7758 and HGNC:9251) or (HGNC:4298 and HGNC:9251)

11. beta-N-acetylhexosaminidase, lysosomal
   2 H2O + de-Fuc, reducing GlcNAc removed, de-Sia, de-Gal form of PA6 (w/o peptide linkage) -> 2 aldehydo-N-acetyl-D-glucosamine + (alpha-D-mannosyl)2-beta-D-mannosyl-N-acetylglucosamine  (lysosome)
   Genes: (HGNC:4878 and HGNC:4879) or HGNC:4878 or HGNC:4879

12. alpha-mannosidase, lysosomal
   2 H2O + (alpha-D-mannosyl)2-beta-D-mannosyl-N-acetylglucosamine -> 2 D-mannose + beta-1,4-mannose-N-acetylglucosamine  (lysosome)
   Genes: HGNC:6826

13. beta-mannosidase, lysosomal
   H2O + beta-1,4-mannose-N-acetylglucosamine -> aldehydo-N-acetyl-D-glucosamine + D-mannose  (lysosome)
   Genes: HGNC:6831

14. glycosylasparaginase, lysosomal
   H2O + N-Acetyl-beta-D-glucosaminyl-1,2-alpha-D-mannosyl-1,3-(N-acetyl-beta-D-glucosaminyl-1,2-alpha-D-mannosyl-1,6)-(N-acetyl-beta-D-glucosaminyl-1,4)-beta-D-mannosyl-1,4-N-acetyl-beta-D-glucosaminyl-R -> protein-linked asparagine residue (N-glycosylation site) + n2m2nmasn (w/o peptide linkage)  (lysosome)
   Genes: HGNC:318

15. endo-beta-N-acetylglucosaminidase, lysosomal
   H2O + n2m2nmasn (w/o peptide linkage) -> aldehydo-N-acetyl-D-glucosamine + reducing GlcNAc removed form of n2m2nmasn (w/o peptide)  (lysosome)

16. beta-N-acetylhexosaminidase, lysosomal
   3 H2O + reducing GlcNAc removed form of n2m2nmasn (w/o peptide) -> 3 aldehydo-N-acetyl-D-glucosamine + (alpha-D-mannosyl)2-beta-D-mannosyl-N-acetylglucosamine  (lysosome)
   Genes: (HGNC:4878 and HGNC:4879) or HGNC:4878 or HGNC:4879